Model Exported from COBRA Toolbox (emilpaulitz/PCM): Vitamin B6 metabolism
Organism: an organism or community that the file does not name
9 reactions and 3 genes.

1. pyridoxamine-5'-phosphate:oxygen oxidoreductase (deaminating), EC 1.4.3.5
   H2O, water + O2, oxygen + H+, proton + Pyridoxamine phosphate → Ammonia + Hydrogen peroxide + Pyridoxal phosphate  (chloroplast)
   Genes: At5g49970
   Note: Imported from aragem model, gpr from Uniprot

2. pyridoxal-5'-phosphate phosphohydrolase, EC 3.1.3.74
   H2O, water + Pyridoxal phosphate ⇌ Orthophosphate + 2 H+, proton + Pyridoxal  (chloroplast)
   Genes: At2g33255

3. pyridoxine:NADP+ 4-oxidoreductase, EC 1.1.1.65
   NADP+ + Pyridoxine ⇌ NADPH + H+, proton + Pyridoxal  (chloroplast)
   Genes: At5g53580
   Note: Imported from aragem model, gpr from Uniprot

4. ATP:pyridoxal 5'-phosphotransferase, EC 2.7.1.35
   Adenosine 5-triphosphate + H+, proton + Pyridoxal → Adenosine 5-diphosphate + Pyridoxal phosphate  (chloroplast)
   Note: Imported from aragem model, gpr from Uniprot

5. ATP:pyridoxine 5'-phosphotransferase, EC 2.7.1.35
   Adenosine 5-triphosphate + H+, proton + Pyridoxine → Adenosine 5-diphosphate + Pyridoxine phosphate  (chloroplast)
   Note: Imported from aragem model, gpr from Uniprot

6. pyridoxine 5'-phosphate:oxygen oxidoreductase, EC 1.4.3.5
   O2, oxygen + Pyridoxine phosphate → Hydrogen peroxide + Pyridoxal phosphate  (chloroplast)
   Genes: At5g49970
   Note: Imported from aragem model, gpr from Uniprot

7. pyridoxine-5'-phosphate phosphohydrolase, EC 3.1.3.74
   H2O, water + Pyridoxine phosphate → Orthophosphate + 2 H+, proton + Pyridoxine  (chloroplast)
   Note: Imported from aragem model, gpr from Uniprot

8. ATP:pyridoxal 5'-phosphotransferase, EC 2.7.1.35
   Adenosine 5-triphosphate + H+, proton + Pyridoxamine → Adenosine 5-diphosphate + Pyridoxamine phosphate  (chloroplast)
   Note: Imported from aragem model, gpr from Uniprot

9. pyridoxamine:oxygen oxidoreductase (deaminating), EC 1.4.3.5
   H2O, water + O2, oxygen + H+, proton + Pyridoxamine ⇌ Ammonia + Hydrogen peroxide + Pyridoxal  (chloroplast)
   Genes: At5g49970